phosphopantothenate biosynthesis II in Phenylobacterium zucineum
Subsystem of Phenylobacterium-zucineum (paromita98/RECONSTRUCTION-OF-GENOME-SCALE-METABOLIC-MODEL), a genome-scale metabolic model of Phenylobacterium zucineum. It holds 3 reactions and 1 gene.

1. ATP:pantothenate 4'-phosphotransferase, EC 2.7.1.33
   ATP + Pantetheine → H+ + ADP + Phosphopantetheine  (cytosol)
   Genes: NC_011144_1_2003849_2003088
   KEGG R02971; MetaNetX MNXR95885

2. ATP:pantothenate 4'-phosphotransferase, EC 2.7.1.33
   ATP + N-Pantothenoylcysteine → H+ + ADP + (R)-4'-Phosphopantothenoyl-L-cysteine  (cytosol)
   Genes: NC_011144_1_2003849_2003088
   KEGG R04391; MetaNetX MNXR95866

3. ATP:pantothenate 4'-phosphotransferase, EC 2.7.1.33
   ATP + PAN → H+ + ADP + 4-phosphopantothenate  (cytosol)
   Genes: NC_011144_1_2003849_2003088
   KEGG R03018; MetaNetX MNXR103050